Model Exported from COBRA Toolbox (emilpaulitz/PCM): lipid remodeling, cold stress (part 1 of 3)
Organism: an organism or community that the file does not name
306 reactions and 2 genes.

- [FA0706] 18:1(9Z)-acp [Oleoyl-(acyl-carrier-protein)] [chloroplast] + [GL0201] DG(16:2(7Z,10Z)/16:3(7Z,10Z,13Z)) [chloroplastMembrane] + 0.459743 prot_G00170 [chloroplast] → holo-[acyl-carrier-protein] [chloroplast] + [GL0301] TG(16:2(7Z,10Z)_16:3(7Z,10Z,13Z)_18:1(9Z)) [plastoglobuli]. phytyl ester synthase (EC 2.3.1.-), encoded by ATAre_1_1G50270.
- [FA0706] 18:1(9Z)-acp [Oleoyl-(acyl-carrier-protein)] [chloroplast] + [GL0201] DG(16:2(7Z,10Z)/16:3(7Z,10Z,13Z)) [chloroplastMembrane] + 0.462465 prot_G00821 [chloroplast] → holo-[acyl-carrier-protein] [chloroplast] + [GL0301] TG(16:2(7Z,10Z)_16:3(7Z,10Z,13Z)_18:1(9Z)) [plastoglobuli]. phytyl ester synthase (EC 2.3.1.-), encoded by ATAre_1_3G35650.
- [FA0706] 18:1(9Z)-acp [Oleoyl-(acyl-carrier-protein)] [chloroplast] + [GL0201] DG(18:1(9Z)/16:0), prokaryotic [chloroplastMembrane] + 0.459743 prot_G00170 [chloroplast] → holo-[acyl-carrier-protein] [chloroplast] + [GL0301] TG(18:1(9Z)/16:0/18:1(9Z)) [plastoglobuli]. phytyl ester synthase (EC 2.3.1.-), encoded by ATAre_1_1G50270.
- [FA0706] 18:1(9Z)-acp [Oleoyl-(acyl-carrier-protein)] [chloroplast] + [GL0201] DG(18:1(9Z)/16:0), prokaryotic [chloroplastMembrane] + 0.462465 prot_G00821 [chloroplast] → holo-[acyl-carrier-protein] [chloroplast] + [GL0301] TG(18:1(9Z)/16:0/18:1(9Z)) [plastoglobuli]. phytyl ester synthase (EC 2.3.1.-), encoded by ATAre_1_3G35650.
- [FA0706] 18:1(9Z)-acp [Oleoyl-(acyl-carrier-protein)] [chloroplast] + [GL0201] DG(18:1(9Z)/16:1(7Z)), prokaryotic [chloroplastMembrane] + 0.459743 prot_G00170 [chloroplast] → holo-[acyl-carrier-protein] [chloroplast] + [GL0301] TG(18:1(9Z)/16:1(7Z)/18:1(9Z)) [plastoglobuli]. phytyl ester synthase (EC 2.3.1.-), encoded by ATAre_1_1G50270.
- [FA0706] 18:1(9Z)-acp [Oleoyl-(acyl-carrier-protein)] [chloroplast] + [GL0201] DG(18:1(9Z)/16:1(7Z)), prokaryotic [chloroplastMembrane] + 0.462465 prot_G00821 [chloroplast] → holo-[acyl-carrier-protein] [chloroplast] + [GL0301] TG(18:1(9Z)/16:1(7Z)/18:1(9Z)) [plastoglobuli]. phytyl ester synthase (EC 2.3.1.-), encoded by ATAre_1_3G35650.
- [FA0706] 18:1(9Z)-acp [Oleoyl-(acyl-carrier-protein)] [chloroplast] + [GL0201] DG(16:0/18:3(9Z,12Z,15Z)), eukaryotic [chloroplastMembrane] + 0.459743 prot_G00170 [chloroplast] → holo-[acyl-carrier-protein] [chloroplast] + [GL0301] TG(16:0_18:1(9Z)_18:3(9Z,12Z,15Z)) [plastoglobuli]. phytyl ester synthase (EC 2.3.1.-), encoded by ATAre_1_1G50270.
- [FA0706] 18:1(9Z)-acp [Oleoyl-(acyl-carrier-protein)] [chloroplast] + [GL0201] DG(16:0/18:3(9Z,12Z,15Z)), eukaryotic [chloroplastMembrane] + 0.462465 prot_G00821 [chloroplast] → holo-[acyl-carrier-protein] [chloroplast] + [GL0301] TG(16:0_18:1(9Z)_18:3(9Z,12Z,15Z)) [plastoglobuli]. phytyl ester synthase (EC 2.3.1.-), encoded by ATAre_1_3G35650.
- [FA0706] 18:1(9Z)-acp [Oleoyl-(acyl-carrier-protein)] [chloroplast] + [GL0201] DG(18:1(9Z)/16:2(7Z,10Z)), prokaryotic [chloroplastMembrane] + 0.459743 prot_G00170 [chloroplast] → holo-[acyl-carrier-protein] [chloroplast] + [GL0301] TG(18:1(9Z)/16:2(7Z,10Z)/18:1(9Z)) [plastoglobuli]. phytyl ester synthase (EC 2.3.1.-), encoded by ATAre_1_1G50270.
- [FA0706] 18:1(9Z)-acp [Oleoyl-(acyl-carrier-protein)] [chloroplast] + [GL0201] DG(18:1(9Z)/16:2(7Z,10Z)), prokaryotic [chloroplastMembrane] + 0.462465 prot_G00821 [chloroplast] → holo-[acyl-carrier-protein] [chloroplast] + [GL0301] TG(18:1(9Z)/16:2(7Z,10Z)/18:1(9Z)) [plastoglobuli]. phytyl ester synthase (EC 2.3.1.-), encoded by ATAre_1_3G35650.
- [FA0706] 18:1(9Z)-acp [Oleoyl-(acyl-carrier-protein)] [chloroplast] + [GL0201] DG(18:2(9Z,12Z)/16:1(7Z)), prokaryotic [chloroplastMembrane] + 0.459743 prot_G00170 [chloroplast] → holo-[acyl-carrier-protein] [chloroplast] + [GL0301] TG(16:1(7Z)_18:1(9Z)_18:2(9Z,12Z)) [plastoglobuli]. phytyl ester synthase (EC 2.3.1.-), encoded by ATAre_1_1G50270.
- [FA0706] 18:1(9Z)-acp [Oleoyl-(acyl-carrier-protein)] [chloroplast] + [GL0201] DG(18:2(9Z,12Z)/16:1(7Z)), prokaryotic [chloroplastMembrane] + 0.462465 prot_G00821 [chloroplast] → holo-[acyl-carrier-protein] [chloroplast] + [GL0301] TG(16:1(7Z)_18:1(9Z)_18:2(9Z,12Z)) [plastoglobuli]. phytyl ester synthase (EC 2.3.1.-), encoded by ATAre_1_3G35650.
- [FA0706] 18:1(9Z)-acp [Oleoyl-(acyl-carrier-protein)] [chloroplast] + [GL0201] DG(18:2(9Z,12Z)/16:2(7Z,10Z)), prokaryotic [chloroplastMembrane] + 0.459743 prot_G00170 [chloroplast] → holo-[acyl-carrier-protein] [chloroplast] + [GL0301] TG(16:2(7Z,10Z)_18:1(9Z)_18:2(9Z,12Z)) [plastoglobuli]. phytyl ester synthase (EC 2.3.1.-), encoded by ATAre_1_1G50270.
- [FA0706] 18:1(9Z)-acp [Oleoyl-(acyl-carrier-protein)] [chloroplast] + [GL0201] DG(18:2(9Z,12Z)/16:2(7Z,10Z)), prokaryotic [chloroplastMembrane] + 0.462465 prot_G00821 [chloroplast] → holo-[acyl-carrier-protein] [chloroplast] + [GL0301] TG(16:2(7Z,10Z)_18:1(9Z)_18:2(9Z,12Z)) [plastoglobuli]. phytyl ester synthase (EC 2.3.1.-), encoded by ATAre_1_3G35650.
- [FA0706] 18:1(9Z)-acp [Oleoyl-(acyl-carrier-protein)] [chloroplast] + [GL0201] DG(18:2(9Z,12Z)/16:3(7Z,10Z,13Z)), prokaryotic [chloroplastMembrane] + 0.459743 prot_G00170 [chloroplast] → holo-[acyl-carrier-protein] [chloroplast] + [GL0301] TG(16:3(7Z,10Z,13Z)_18:1(9Z)_18:2(9Z,12Z)) [plastoglobuli]. phytyl ester synthase (EC 2.3.1.-), encoded by ATAre_1_1G50270.
- [FA0706] 18:1(9Z)-acp [Oleoyl-(acyl-carrier-protein)] [chloroplast] + [GL0201] DG(18:2(9Z,12Z)/16:3(7Z,10Z,13Z)), prokaryotic [chloroplastMembrane] + 0.462465 prot_G00821 [chloroplast] → holo-[acyl-carrier-protein] [chloroplast] + [GL0301] TG(16:3(7Z,10Z,13Z)_18:1(9Z)_18:2(9Z,12Z)) [plastoglobuli]. phytyl ester synthase (EC 2.3.1.-), encoded by ATAre_1_3G35650.
- [FA0706] 18:1(9Z)-acp [Oleoyl-(acyl-carrier-protein)] [chloroplast] + [GL0201] DG(18:3(9Z,12Z,15Z)/16:2(7Z,10Z)), prokaryotic [chloroplastMembrane] + 0.459743 prot_G00170 [chloroplast] → holo-[acyl-carrier-protein] [chloroplast] + [GL0301] TG(16:2(7Z,10Z)_18:1(9Z)_18:3(9Z,12Z,15Z)) [plastoglobuli]. phytyl ester synthase (EC 2.3.1.-), encoded by ATAre_1_1G50270.
- [FA0706] 18:1(9Z)-acp [Oleoyl-(acyl-carrier-protein)] [chloroplast] + [GL0201] DG(18:3(9Z,12Z,15Z)/16:2(7Z,10Z)), prokaryotic [chloroplastMembrane] + 0.462465 prot_G00821 [chloroplast] → holo-[acyl-carrier-protein] [chloroplast] + [GL0301] TG(16:2(7Z,10Z)_18:1(9Z)_18:3(9Z,12Z,15Z)) [plastoglobuli]. phytyl ester synthase (EC 2.3.1.-), encoded by ATAre_1_3G35650.
- [FA0706] 16:0-acp [Hexadecanoyl-[acyl-carrier-protein]] [chloroplast] + [GL0201] DG(18:1(9Z)/16:2(7Z,10Z)), prokaryotic [chloroplastMembrane] + 0.459743 prot_G00170 [chloroplast] → holo-[acyl-carrier-protein] [chloroplast] + [GL0301] TG(16:0_16:2(7Z,10Z)_18:1(9Z)) [plastoglobuli]. phytyl ester synthase (EC 2.3.1.-), encoded by ATAre_1_1G50270.
- [FA0706] 16:0-acp [Hexadecanoyl-[acyl-carrier-protein]] [chloroplast] + [GL0201] DG(18:1(9Z)/16:2(7Z,10Z)), prokaryotic [chloroplastMembrane] + 0.462465 prot_G00821 [chloroplast] → holo-[acyl-carrier-protein] [chloroplast] + [GL0301] TG(16:0_16:2(7Z,10Z)_18:1(9Z)) [plastoglobuli]. phytyl ester synthase (EC 2.3.1.-), encoded by ATAre_1_3G35650.
- [FA0706] 18:1(9Z)-acp [Oleoyl-(acyl-carrier-protein)] [chloroplast] + [GL0201] DG(18:3(9Z,12Z,15Z)/16:3(7Z,10Z,13Z)), prokaryotic [chloroplastMembrane] + 0.459743 prot_G00170 [chloroplast] → holo-[acyl-carrier-protein] [chloroplast] + [GL0301] TG(18:3(9Z,12Z,15Z)/16:3(7Z,10Z,13Z)/18:1(9Z)) [plastoglobuli]. phytyl ester synthase (EC 2.3.1.-), encoded by ATAre_1_1G50270.
- [FA0706] 18:1(9Z)-acp [Oleoyl-(acyl-carrier-protein)] [chloroplast] + [GL0201] DG(18:3(9Z,12Z,15Z)/16:3(7Z,10Z,13Z)), prokaryotic [chloroplastMembrane] + 0.462465 prot_G00821 [chloroplast] → holo-[acyl-carrier-protein] [chloroplast] + [GL0301] TG(18:3(9Z,12Z,15Z)/16:3(7Z,10Z,13Z)/18:1(9Z)) [plastoglobuli]. phytyl ester synthase (EC 2.3.1.-), encoded by ATAre_1_3G35650.
- [FA0706] 18:1(9Z)-acp [Oleoyl-(acyl-carrier-protein)] [chloroplast] + [GL0201] DG(18:1(9Z)_18:2(9Z,12Z)) [chloroplastMembrane] + 0.459743 prot_G00170 [chloroplast] → holo-[acyl-carrier-protein] [chloroplast] + [GL0301] TG(18:1(9Z)/18:2(9Z,12Z)/18:1(9Z)) [plastoglobuli]. phytyl ester synthase (EC 2.3.1.-), encoded by ATAre_1_1G50270.
- [FA0706] 18:1(9Z)-acp [Oleoyl-(acyl-carrier-protein)] [chloroplast] + [GL0201] DG(18:1(9Z)_18:2(9Z,12Z)) [chloroplastMembrane] + 0.462465 prot_G00821 [chloroplast] → holo-[acyl-carrier-protein] [chloroplast] + [GL0301] TG(18:1(9Z)/18:2(9Z,12Z)/18:1(9Z)) [plastoglobuli]. phytyl ester synthase (EC 2.3.1.-), encoded by ATAre_1_3G35650.
- [FA0706] 18:1(9Z)-acp [Oleoyl-(acyl-carrier-protein)] [chloroplast] + [GL0201] DG(18:2(9Z,12Z)/18:2(9Z,12Z)) [chloroplastMembrane] + 0.459743 prot_G00170 [chloroplast] → holo-[acyl-carrier-protein] [chloroplast] + [GL0301] TG(18:1(9Z)_18:2(9Z,12Z)_18:2(9Z,12Z)) [plastoglobuli]. phytyl ester synthase (EC 2.3.1.-), encoded by ATAre_1_1G50270.
- [FA0706] 18:1(9Z)-acp [Oleoyl-(acyl-carrier-protein)] [chloroplast] + [GL0201] DG(18:2(9Z,12Z)/18:2(9Z,12Z)) [chloroplastMembrane] + 0.462465 prot_G00821 [chloroplast] → holo-[acyl-carrier-protein] [chloroplast] + [GL0301] TG(18:1(9Z)_18:2(9Z,12Z)_18:2(9Z,12Z)) [plastoglobuli]. phytyl ester synthase (EC 2.3.1.-), encoded by ATAre_1_3G35650.
- [FA0706] 18:1(9Z)-acp [Oleoyl-(acyl-carrier-protein)] [chloroplast] + [GL0201] DG(18:3(9Z,12Z,15Z)/18:3(9Z,12Z,15Z)) [chloroplastMembrane] + 0.459743 prot_G00170 [chloroplast] → holo-[acyl-carrier-protein] [chloroplast] + [GL0301] TG(18:3(9Z,12Z,15Z)/18:3(9Z,12Z,15Z)/18:1(9Z)) [plastoglobuli]. phytyl ester synthase (EC 2.3.1.-), encoded by ATAre_1_1G50270.
- [FA0706] 18:1(9Z)-acp [Oleoyl-(acyl-carrier-protein)] [chloroplast] + [GL0201] DG(18:3(9Z,12Z,15Z)/18:3(9Z,12Z,15Z)) [chloroplastMembrane] + 0.462465 prot_G00821 [chloroplast] → holo-[acyl-carrier-protein] [chloroplast] + [GL0301] TG(18:3(9Z,12Z,15Z)/18:3(9Z,12Z,15Z)/18:1(9Z)) [plastoglobuli]. phytyl ester synthase (EC 2.3.1.-), encoded by ATAre_1_3G35650.
- [FA0705] CoA 18:2(9Z,12Z) [Linoleoyl-CoA] [chloroplastMembrane] + [GL0201] DG(16:0/16:0) [chloroplastMembrane] + 0.459743 prot_G00170 [chloroplast] → CoA [chloroplast] + [GL0301] TG(16:0/16:0/18:2(9Z,12Z)) [plastoglobuli]. phytyl ester synthase (EC 2.3.1.-), encoded by ATAre_1_1G50270.
- [FA0705] CoA 18:2(9Z,12Z) [Linoleoyl-CoA] [chloroplastMembrane] + [GL0201] DG(16:0/16:0) [chloroplastMembrane] + 0.462465 prot_G00821 [chloroplast] → CoA [chloroplast] + [GL0301] TG(16:0/16:0/18:2(9Z,12Z)) [plastoglobuli]. phytyl ester synthase (EC 2.3.1.-), encoded by ATAre_1_3G35650.
- [FA0705] CoA 18:2(9Z,12Z) [Linoleoyl-CoA] [chloroplastMembrane] + [GL0201] DG(16:1(7Z)_16:0) [chloroplastMembrane] + 0.459743 prot_G00170 [chloroplast] → CoA [chloroplast] + [GL0301] TG(16:0_16:1(7Z)_18:2(9Z,12Z)) [plastoglobuli]. phytyl ester synthase (EC 2.3.1.-), encoded by ATAre_1_1G50270.
- [FA0705] CoA 18:2(9Z,12Z) [Linoleoyl-CoA] [chloroplastMembrane] + [GL0201] DG(16:1(7Z)_16:0) [chloroplastMembrane] + 0.462465 prot_G00821 [chloroplast] → CoA [chloroplast] + [GL0301] TG(16:0_16:1(7Z)_18:2(9Z,12Z)) [plastoglobuli]. phytyl ester synthase (EC 2.3.1.-), encoded by ATAre_1_3G35650.
- [FA0705] CoA 18:2(9Z,12Z) [Linoleoyl-CoA] [chloroplastMembrane] + [GL0201] DG(16:1(7Z)/16:1(7Z)) [chloroplastMembrane] + 0.459743 prot_G00170 [chloroplast] → CoA [chloroplast] + [GL0301] TG(16:1(7Z)_16:1(7Z)_18:2(9Z,12Z)) [plastoglobuli]. phytyl ester synthase (EC 2.3.1.-), encoded by ATAre_1_1G50270.
- [FA0705] CoA 18:2(9Z,12Z) [Linoleoyl-CoA] [chloroplastMembrane] + [GL0201] DG(16:1(7Z)/16:1(7Z)) [chloroplastMembrane] + 0.462465 prot_G00821 [chloroplast] → CoA [chloroplast] + [GL0301] TG(16:1(7Z)_16:1(7Z)_18:2(9Z,12Z)) [plastoglobuli]. phytyl ester synthase (EC 2.3.1.-), encoded by ATAre_1_3G35650.
- [FA0705] CoA 18:2(9Z,12Z) [Linoleoyl-CoA] [chloroplastMembrane] + [GL0201] DG(16:1(7Z)_16:2(7Z,10Z)) [chloroplastMembrane] + 0.459743 prot_G00170 [chloroplast] → CoA [chloroplast] + [GL0301] TG(16:1(7Z)_16:2(7Z,10Z)_18:2(9Z,12Z)) [plastoglobuli]. phytyl ester synthase (EC 2.3.1.-), encoded by ATAre_1_1G50270.
- [FA0705] CoA 18:2(9Z,12Z) [Linoleoyl-CoA] [chloroplastMembrane] + [GL0201] DG(16:1(7Z)_16:2(7Z,10Z)) [chloroplastMembrane] + 0.462465 prot_G00821 [chloroplast] → CoA [chloroplast] + [GL0301] TG(16:1(7Z)_16:2(7Z,10Z)_18:2(9Z,12Z)) [plastoglobuli]. phytyl ester synthase (EC 2.3.1.-), encoded by ATAre_1_3G35650.
- [FA0706] 16:0-acp [Hexadecanoyl-[acyl-carrier-protein]] [chloroplast] + [GL0201] DG(18:2(9Z,12Z)/16:1(7Z)), prokaryotic [chloroplastMembrane] + 0.459743 prot_G00170 [chloroplast] → holo-[acyl-carrier-protein] [chloroplast] + [GL0301] TG(16:0_16:1(7Z)_18:2(9Z,12Z)) [plastoglobuli]. phytyl ester synthase (EC 2.3.1.-), encoded by ATAre_1_1G50270.
- [FA0706] 16:0-acp [Hexadecanoyl-[acyl-carrier-protein]] [chloroplast] + [GL0201] DG(18:2(9Z,12Z)/16:1(7Z)), prokaryotic [chloroplastMembrane] + 0.462465 prot_G00821 [chloroplast] → holo-[acyl-carrier-protein] [chloroplast] + [GL0301] TG(16:0_16:1(7Z)_18:2(9Z,12Z)) [plastoglobuli]. phytyl ester synthase (EC 2.3.1.-), encoded by ATAre_1_3G35650.
- [FA0705] CoA 18:2(9Z,12Z) [Linoleoyl-CoA] [chloroplastMembrane] + [GL0201] DG(16:2(7Z,10Z)/16:3(7Z,10Z,13Z)) [chloroplastMembrane] + 0.459743 prot_G00170 [chloroplast] → CoA [chloroplast] + [GL0301] TG(16:2(7Z,10Z)_16:3(7Z,10Z,13Z)_18:2(9Z,12Z)) [plastoglobuli]. phytyl ester synthase (EC 2.3.1.-), encoded by ATAre_1_1G50270.
- [FA0705] CoA 18:2(9Z,12Z) [Linoleoyl-CoA] [chloroplastMembrane] + [GL0201] DG(16:2(7Z,10Z)/16:3(7Z,10Z,13Z)) [chloroplastMembrane] + 0.462465 prot_G00821 [chloroplast] → CoA [chloroplast] + [GL0301] TG(16:2(7Z,10Z)_16:3(7Z,10Z,13Z)_18:2(9Z,12Z)) [plastoglobuli]. phytyl ester synthase (EC 2.3.1.-), encoded by ATAre_1_3G35650.
- [FA0705] CoA 18:2(9Z,12Z) [Linoleoyl-CoA] [chloroplastMembrane] + [GL0201] DG(18:1(9Z)/16:0), prokaryotic [chloroplastMembrane] + 0.459743 prot_G00170 [chloroplast] → CoA [chloroplast] + [GL0301] TG(16:0_18:1(9Z)_18:2(9Z,12Z)) [plastoglobuli]. phytyl ester synthase (EC 2.3.1.-), encoded by ATAre_1_1G50270.
- [FA0705] CoA 18:2(9Z,12Z) [Linoleoyl-CoA] [chloroplastMembrane] + [GL0201] DG(18:1(9Z)/16:0), prokaryotic [chloroplastMembrane] + 0.462465 prot_G00821 [chloroplast] → CoA [chloroplast] + [GL0301] TG(16:0_18:1(9Z)_18:2(9Z,12Z)) [plastoglobuli]. phytyl ester synthase (EC 2.3.1.-), encoded by ATAre_1_3G35650.
- [FA0705] CoA 18:2(9Z,12Z) [Linoleoyl-CoA] [chloroplastMembrane] + [GL0201] DG(18:1(9Z)/16:1(7Z)), prokaryotic [chloroplastMembrane] + 0.459743 prot_G00170 [chloroplast] → CoA [chloroplast] + [GL0301] TG(16:1(7Z)_18:1(9Z)_18:2(9Z,12Z)) [plastoglobuli]. phytyl ester synthase (EC 2.3.1.-), encoded by ATAre_1_1G50270.
- [FA0705] CoA 18:2(9Z,12Z) [Linoleoyl-CoA] [chloroplastMembrane] + [GL0201] DG(18:1(9Z)/16:1(7Z)), prokaryotic [chloroplastMembrane] + 0.462465 prot_G00821 [chloroplast] → CoA [chloroplast] + [GL0301] TG(16:1(7Z)_18:1(9Z)_18:2(9Z,12Z)) [plastoglobuli]. phytyl ester synthase (EC 2.3.1.-), encoded by ATAre_1_3G35650.
- [FA0705] CoA 18:2(9Z,12Z) [Linoleoyl-CoA] [chloroplastMembrane] + [GL0201] DG(16:0/18:3(9Z,12Z,15Z)), eukaryotic [chloroplastMembrane] + 0.459743 prot_G00170 [chloroplast] → CoA [chloroplast] + [GL0301] TG(16:0_18:2(9Z,12Z)_18:3(9Z,12Z,15Z)) [plastoglobuli]. phytyl ester synthase (EC 2.3.1.-), encoded by ATAre_1_1G50270.
- [FA0705] CoA 18:2(9Z,12Z) [Linoleoyl-CoA] [chloroplastMembrane] + [GL0201] DG(16:0/18:3(9Z,12Z,15Z)), eukaryotic [chloroplastMembrane] + 0.462465 prot_G00821 [chloroplast] → CoA [chloroplast] + [GL0301] TG(16:0_18:2(9Z,12Z)_18:3(9Z,12Z,15Z)) [plastoglobuli]. phytyl ester synthase (EC 2.3.1.-), encoded by ATAre_1_3G35650.
- [FA0705] CoA 18:2(9Z,12Z) [Linoleoyl-CoA] [chloroplastMembrane] + [GL0201] DG(18:1(9Z)/16:2(7Z,10Z)), prokaryotic [chloroplastMembrane] + 0.459743 prot_G00170 [chloroplast] → CoA [chloroplast] + [GL0301] TG(16:2(7Z,10Z)_18:1(9Z)_18:2(9Z,12Z)) [plastoglobuli]. phytyl ester synthase (EC 2.3.1.-), encoded by ATAre_1_1G50270.
- [FA0705] CoA 18:2(9Z,12Z) [Linoleoyl-CoA] [chloroplastMembrane] + [GL0201] DG(18:1(9Z)/16:2(7Z,10Z)), prokaryotic [chloroplastMembrane] + 0.462465 prot_G00821 [chloroplast] → CoA [chloroplast] + [GL0301] TG(16:2(7Z,10Z)_18:1(9Z)_18:2(9Z,12Z)) [plastoglobuli]. phytyl ester synthase (EC 2.3.1.-), encoded by ATAre_1_3G35650.
- [FA0705] CoA 18:2(9Z,12Z) [Linoleoyl-CoA] [chloroplastMembrane] + [GL0201] DG(18:2(9Z,12Z)/16:1(7Z)), prokaryotic [chloroplastMembrane] + 0.459743 prot_G00170 [chloroplast] → CoA [chloroplast] + [GL0301] TG(16:1(7Z)_18:2(9Z,12Z)_18:2(9Z,12Z)) [plastoglobuli]. phytyl ester synthase (EC 2.3.1.-), encoded by ATAre_1_1G50270.
- [FA0705] CoA 18:2(9Z,12Z) [Linoleoyl-CoA] [chloroplastMembrane] + [GL0201] DG(18:2(9Z,12Z)/16:1(7Z)), prokaryotic [chloroplastMembrane] + 0.462465 prot_G00821 [chloroplast] → CoA [chloroplast] + [GL0301] TG(16:1(7Z)_18:2(9Z,12Z)_18:2(9Z,12Z)) [plastoglobuli]. phytyl ester synthase (EC 2.3.1.-), encoded by ATAre_1_3G35650.
- [FA0705] CoA 18:2(9Z,12Z) [Linoleoyl-CoA] [chloroplastMembrane] + [GL0201] DG(18:2(9Z,12Z)/16:2(7Z,10Z)), prokaryotic [chloroplastMembrane] + 0.459743 prot_G00170 [chloroplast] → CoA [chloroplast] + [GL0301] TG(16:2(7Z,10Z)_18:2(9Z,12Z)_18:2(9Z,12Z)) [plastoglobuli]. phytyl ester synthase (EC 2.3.1.-), encoded by ATAre_1_1G50270.
- [FA0705] CoA 18:2(9Z,12Z) [Linoleoyl-CoA] [chloroplastMembrane] + [GL0201] DG(18:2(9Z,12Z)/16:2(7Z,10Z)), prokaryotic [chloroplastMembrane] + 0.462465 prot_G00821 [chloroplast] → CoA [chloroplast] + [GL0301] TG(16:2(7Z,10Z)_18:2(9Z,12Z)_18:2(9Z,12Z)) [plastoglobuli]. phytyl ester synthase (EC 2.3.1.-), encoded by ATAre_1_3G35650.
- [FA0705] CoA 18:2(9Z,12Z) [Linoleoyl-CoA] [chloroplastMembrane] + [GL0201] DG(18:2(9Z,12Z)/16:3(7Z,10Z,13Z)), prokaryotic [chloroplastMembrane] + 0.459743 prot_G00170 [chloroplast] → CoA [chloroplast] + [GL0301] TG(16:3(7Z,10Z,13Z)_18:2(9Z,12Z)_18:2(9Z,12Z)) [plastoglobuli]. phytyl ester synthase (EC 2.3.1.-), encoded by ATAre_1_1G50270.
- [FA0705] CoA 18:2(9Z,12Z) [Linoleoyl-CoA] [chloroplastMembrane] + [GL0201] DG(18:2(9Z,12Z)/16:3(7Z,10Z,13Z)), prokaryotic [chloroplastMembrane] + 0.462465 prot_G00821 [chloroplast] → CoA [chloroplast] + [GL0301] TG(16:3(7Z,10Z,13Z)_18:2(9Z,12Z)_18:2(9Z,12Z)) [plastoglobuli]. phytyl ester synthase (EC 2.3.1.-), encoded by ATAre_1_3G35650.
- [FA0705] CoA 18:2(9Z,12Z) [Linoleoyl-CoA] [chloroplastMembrane] + [GL0201] DG(18:3(9Z,12Z,15Z)/16:2(7Z,10Z)), prokaryotic [chloroplastMembrane] + 0.459743 prot_G00170 [chloroplast] → CoA [chloroplast] + [GL0301] TG(16:2(7Z,10Z)_18:2(9Z,12Z)_18:3(9Z,12Z,15Z)) [plastoglobuli]. phytyl ester synthase (EC 2.3.1.-), encoded by ATAre_1_1G50270.
- [FA0705] CoA 18:2(9Z,12Z) [Linoleoyl-CoA] [chloroplastMembrane] + [GL0201] DG(18:3(9Z,12Z,15Z)/16:2(7Z,10Z)), prokaryotic [chloroplastMembrane] + 0.462465 prot_G00821 [chloroplast] → CoA [chloroplast] + [GL0301] TG(16:2(7Z,10Z)_18:2(9Z,12Z)_18:3(9Z,12Z,15Z)) [plastoglobuli]. phytyl ester synthase (EC 2.3.1.-), encoded by ATAre_1_3G35650.
- [FA0705] CoA 18:2(9Z,12Z) [Linoleoyl-CoA] [chloroplastMembrane] + [GL0201] DG(18:3(9Z,12Z,15Z)/16:3(7Z,10Z,13Z)), prokaryotic [chloroplastMembrane] + 0.459743 prot_G00170 [chloroplast] → CoA [chloroplast] + [GL0301] TG(16:3(7Z,10Z,13Z)_18:2(9Z,12Z)_18:3(9Z,12Z,15Z)) [plastoglobuli]. phytyl ester synthase (EC 2.3.1.-), encoded by ATAre_1_1G50270.
- [FA0705] CoA 18:2(9Z,12Z) [Linoleoyl-CoA] [chloroplastMembrane] + [GL0201] DG(18:3(9Z,12Z,15Z)/16:3(7Z,10Z,13Z)), prokaryotic [chloroplastMembrane] + 0.462465 prot_G00821 [chloroplast] → CoA [chloroplast] + [GL0301] TG(16:3(7Z,10Z,13Z)_18:2(9Z,12Z)_18:3(9Z,12Z,15Z)) [plastoglobuli]. phytyl ester synthase (EC 2.3.1.-), encoded by ATAre_1_3G35650.
- [FA0706] 16:0-acp [Hexadecanoyl-[acyl-carrier-protein]] [chloroplast] + [GL0201] DG(18:2(9Z,12Z)/16:2(7Z,10Z)), prokaryotic [chloroplastMembrane] + 0.459743 prot_G00170 [chloroplast] → holo-[acyl-carrier-protein] [chloroplast] + [GL0301] TG(18:2(9Z,12Z)/16:2(7Z,10Z)/16:0) [plastoglobuli]. phytyl ester synthase (EC 2.3.1.-), encoded by ATAre_1_1G50270.
- [FA0706] 16:0-acp [Hexadecanoyl-[acyl-carrier-protein]] [chloroplast] + [GL0201] DG(18:2(9Z,12Z)/16:2(7Z,10Z)), prokaryotic [chloroplastMembrane] + 0.462465 prot_G00821 [chloroplast] → holo-[acyl-carrier-protein] [chloroplast] + [GL0301] TG(18:2(9Z,12Z)/16:2(7Z,10Z)/16:0) [plastoglobuli]. phytyl ester synthase (EC 2.3.1.-), encoded by ATAre_1_3G35650.
- [FA0705] CoA 18:2(9Z,12Z) [Linoleoyl-CoA] [chloroplastMembrane] + [GL0201] DG(18:1(9Z)_18:2(9Z,12Z)) [chloroplastMembrane] + 0.459743 prot_G00170 [chloroplast] → CoA [chloroplast] + [GL0301] TG(18:1(9Z)_18:2(9Z,12Z)_18:2(9Z,12Z)) [plastoglobuli]. phytyl ester synthase (EC 2.3.1.-), encoded by ATAre_1_1G50270.
- [FA0705] CoA 18:2(9Z,12Z) [Linoleoyl-CoA] [chloroplastMembrane] + [GL0201] DG(18:1(9Z)_18:2(9Z,12Z)) [chloroplastMembrane] + 0.462465 prot_G00821 [chloroplast] → CoA [chloroplast] + [GL0301] TG(18:1(9Z)_18:2(9Z,12Z)_18:2(9Z,12Z)) [plastoglobuli]. phytyl ester synthase (EC 2.3.1.-), encoded by ATAre_1_3G35650.
- [FA0705] CoA 18:2(9Z,12Z) [Linoleoyl-CoA] [chloroplastMembrane] + [GL0201] DG(18:2(9Z,12Z)/18:2(9Z,12Z)) [chloroplastMembrane] + 0.459743 prot_G00170 [chloroplast] → CoA [chloroplast] + [GL0301] TG(18:2(9Z,12Z)/18:2(9Z,12Z)/18:2(9Z,12Z)) [plastoglobuli]. phytyl ester synthase (EC 2.3.1.-), encoded by ATAre_1_1G50270.
- [FA0705] CoA 18:2(9Z,12Z) [Linoleoyl-CoA] [chloroplastMembrane] + [GL0201] DG(18:2(9Z,12Z)/18:2(9Z,12Z)) [chloroplastMembrane] + 0.462465 prot_G00821 [chloroplast] → CoA [chloroplast] + [GL0301] TG(18:2(9Z,12Z)/18:2(9Z,12Z)/18:2(9Z,12Z)) [plastoglobuli]. phytyl ester synthase (EC 2.3.1.-), encoded by ATAre_1_3G35650.
- [FA0705] CoA 18:2(9Z,12Z) [Linoleoyl-CoA] [chloroplastMembrane] + [GL0201] DG(18:3(9Z,12Z,15Z)/18:3(9Z,12Z,15Z)) [chloroplastMembrane] + 0.459743 prot_G00170 [chloroplast] → CoA [chloroplast] + [GL0301] TG(18:2(9Z,12Z)_18:3(9Z,12Z,15Z)_18:3(9Z,12Z,15Z)) [plastoglobuli]. phytyl ester synthase (EC 2.3.1.-), encoded by ATAre_1_1G50270.
- [FA0705] CoA 18:2(9Z,12Z) [Linoleoyl-CoA] [chloroplastMembrane] + [GL0201] DG(18:3(9Z,12Z,15Z)/18:3(9Z,12Z,15Z)) [chloroplastMembrane] + 0.462465 prot_G00821 [chloroplast] → CoA [chloroplast] + [GL0301] TG(18:2(9Z,12Z)_18:3(9Z,12Z,15Z)_18:3(9Z,12Z,15Z)) [plastoglobuli]. phytyl ester synthase (EC 2.3.1.-), encoded by ATAre_1_3G35650.
- [FA0705] CoA 18:3(9Z,12Z,15Z) [Linolenoyl-CoA] [chloroplastMembrane] + [GL0201] DG(16:0/16:0) [chloroplastMembrane] + 0.459743 prot_G00170 [chloroplast] → CoA [chloroplast] + [GL0301] TG(16:0_16:0_18:3(9Z,12Z,15Z)) [plastoglobuli]. phytyl ester synthase (EC 2.3.1.-), encoded by ATAre_1_1G50270.
- [FA0705] CoA 18:3(9Z,12Z,15Z) [Linolenoyl-CoA] [chloroplastMembrane] + [GL0201] DG(16:0/16:0) [chloroplastMembrane] + 0.462465 prot_G00821 [chloroplast] → CoA [chloroplast] + [GL0301] TG(16:0_16:0_18:3(9Z,12Z,15Z)) [plastoglobuli]. phytyl ester synthase (EC 2.3.1.-), encoded by ATAre_1_3G35650.
- [FA0705] CoA 18:3(9Z,12Z,15Z) [Linolenoyl-CoA] [chloroplastMembrane] + [GL0201] DG(16:1(7Z)_16:0) [chloroplastMembrane] + 0.459743 prot_G00170 [chloroplast] → CoA [chloroplast] + [GL0301] TG(16:0_16:1(7Z)_18:3(9Z,12Z,15Z)) [plastoglobuli]. phytyl ester synthase (EC 2.3.1.-), encoded by ATAre_1_1G50270.
- [FA0705] CoA 18:3(9Z,12Z,15Z) [Linolenoyl-CoA] [chloroplastMembrane] + [GL0201] DG(16:1(7Z)_16:0) [chloroplastMembrane] + 0.462465 prot_G00821 [chloroplast] → CoA [chloroplast] + [GL0301] TG(16:0_16:1(7Z)_18:3(9Z,12Z,15Z)) [plastoglobuli]. phytyl ester synthase (EC 2.3.1.-), encoded by ATAre_1_3G35650.
- [FA0705] CoA 18:3(9Z,12Z,15Z) [Linolenoyl-CoA] [chloroplastMembrane] + [GL0201] DG(16:1(7Z)/16:1(7Z)) [chloroplastMembrane] + 0.459743 prot_G00170 [chloroplast] → CoA [chloroplast] + [GL0301] TG(16:1(7Z)/16:1(7Z)/18:3(9Z,12Z,15Z)) [plastoglobuli]. phytyl ester synthase (EC 2.3.1.-), encoded by ATAre_1_1G50270.
- [FA0705] CoA 18:3(9Z,12Z,15Z) [Linolenoyl-CoA] [chloroplastMembrane] + [GL0201] DG(16:1(7Z)/16:1(7Z)) [chloroplastMembrane] + 0.462465 prot_G00821 [chloroplast] → CoA [chloroplast] + [GL0301] TG(16:1(7Z)/16:1(7Z)/18:3(9Z,12Z,15Z)) [plastoglobuli]. phytyl ester synthase (EC 2.3.1.-), encoded by ATAre_1_3G35650.
- [FA0705] CoA 18:3(9Z,12Z,15Z) [Linolenoyl-CoA] [chloroplastMembrane] + [GL0201] DG(16:1(7Z)_16:2(7Z,10Z)) [chloroplastMembrane] + 0.459743 prot_G00170 [chloroplast] → CoA [chloroplast] + [GL0301] TG(16:1(7Z)_16:2(7Z,10Z)_18:3(9Z,12Z,15Z)) [plastoglobuli]. phytyl ester synthase (EC 2.3.1.-), encoded by ATAre_1_1G50270.
- [FA0705] CoA 18:3(9Z,12Z,15Z) [Linolenoyl-CoA] [chloroplastMembrane] + [GL0201] DG(16:1(7Z)_16:2(7Z,10Z)) [chloroplastMembrane] + 0.462465 prot_G00821 [chloroplast] → CoA [chloroplast] + [GL0301] TG(16:1(7Z)_16:2(7Z,10Z)_18:3(9Z,12Z,15Z)) [plastoglobuli]. phytyl ester synthase (EC 2.3.1.-), encoded by ATAre_1_3G35650.
- [FA0705] CoA 18:3(9Z,12Z,15Z) [Linolenoyl-CoA] [chloroplastMembrane] + [GL0201] DG(16:2(7Z,10Z)/16:3(7Z,10Z,13Z)) [chloroplastMembrane] + 0.459743 prot_G00170 [chloroplast] → CoA [chloroplast] + [GL0301] TG(16:2(7Z,10Z)_16:3(7Z,10Z,13Z)_18:3(9Z,12Z,15Z)) [plastoglobuli]. phytyl ester synthase (EC 2.3.1.-), encoded by ATAre_1_1G50270.
- [FA0705] CoA 18:3(9Z,12Z,15Z) [Linolenoyl-CoA] [chloroplastMembrane] + [GL0201] DG(16:2(7Z,10Z)/16:3(7Z,10Z,13Z)) [chloroplastMembrane] + 0.462465 prot_G00821 [chloroplast] → CoA [chloroplast] + [GL0301] TG(16:2(7Z,10Z)_16:3(7Z,10Z,13Z)_18:3(9Z,12Z,15Z)) [plastoglobuli]. phytyl ester synthase (EC 2.3.1.-), encoded by ATAre_1_3G35650.
- [FA0706] 16:0-acp [Hexadecanoyl-[acyl-carrier-protein]] [chloroplast] + [GL0201] DG(18:2(9Z,12Z)/16:3(7Z,10Z,13Z)), prokaryotic [chloroplastMembrane] + 0.459743 prot_G00170 [chloroplast] → holo-[acyl-carrier-protein] [chloroplast] + [GL0301] TG(18:2(9Z,12Z)/16:3(7Z,10Z,13Z)/16:0) [plastoglobuli]. phytyl ester synthase (EC 2.3.1.-), encoded by ATAre_1_1G50270.
- [FA0706] 16:0-acp [Hexadecanoyl-[acyl-carrier-protein]] [chloroplast] + [GL0201] DG(18:2(9Z,12Z)/16:3(7Z,10Z,13Z)), prokaryotic [chloroplastMembrane] + 0.462465 prot_G00821 [chloroplast] → holo-[acyl-carrier-protein] [chloroplast] + [GL0301] TG(18:2(9Z,12Z)/16:3(7Z,10Z,13Z)/16:0) [plastoglobuli]. phytyl ester synthase (EC 2.3.1.-), encoded by ATAre_1_3G35650.
- [FA0705] CoA 18:3(9Z,12Z,15Z) [Linolenoyl-CoA] [chloroplastMembrane] + [GL0201] DG(18:1(9Z)/16:0), prokaryotic [chloroplastMembrane] + 0.459743 prot_G00170 [chloroplast] → CoA [chloroplast] + [GL0301] TG(16:0_18:1(9Z)_18:3(9Z,12Z,15Z)) [plastoglobuli]. phytyl ester synthase (EC 2.3.1.-), encoded by ATAre_1_1G50270.
- [FA0705] CoA 18:3(9Z,12Z,15Z) [Linolenoyl-CoA] [chloroplastMembrane] + [GL0201] DG(18:1(9Z)/16:0), prokaryotic [chloroplastMembrane] + 0.462465 prot_G00821 [chloroplast] → CoA [chloroplast] + [GL0301] TG(16:0_18:1(9Z)_18:3(9Z,12Z,15Z)) [plastoglobuli]. phytyl ester synthase (EC 2.3.1.-), encoded by ATAre_1_3G35650.
- [FA0705] CoA 18:3(9Z,12Z,15Z) [Linolenoyl-CoA] [chloroplastMembrane] + [GL0201] DG(18:1(9Z)/16:1(7Z)), prokaryotic [chloroplastMembrane] + 0.459743 prot_G00170 [chloroplast] → CoA [chloroplast] + [GL0301] TG(18:1(9Z)/16:1(7Z)/18:3(9Z,12Z,15Z)) [plastoglobuli]. phytyl ester synthase (EC 2.3.1.-), encoded by ATAre_1_1G50270.
- [FA0705] CoA 18:3(9Z,12Z,15Z) [Linolenoyl-CoA] [chloroplastMembrane] + [GL0201] DG(18:1(9Z)/16:1(7Z)), prokaryotic [chloroplastMembrane] + 0.462465 prot_G00821 [chloroplast] → CoA [chloroplast] + [GL0301] TG(18:1(9Z)/16:1(7Z)/18:3(9Z,12Z,15Z)) [plastoglobuli]. phytyl ester synthase (EC 2.3.1.-), encoded by ATAre_1_3G35650.
- [FA0705] CoA 18:3(9Z,12Z,15Z) [Linolenoyl-CoA] [chloroplastMembrane] + [GL0201] DG(16:0/18:3(9Z,12Z,15Z)), eukaryotic [chloroplastMembrane] + 0.459743 prot_G00170 [chloroplast] → CoA [chloroplast] + [GL0301] TG(16:0_18:3(9Z,12Z,15Z)_18:3(9Z,12Z,15Z)) [plastoglobuli]. phytyl ester synthase (EC 2.3.1.-), encoded by ATAre_1_1G50270.
- [FA0705] CoA 18:3(9Z,12Z,15Z) [Linolenoyl-CoA] [chloroplastMembrane] + [GL0201] DG(16:0/18:3(9Z,12Z,15Z)), eukaryotic [chloroplastMembrane] + 0.462465 prot_G00821 [chloroplast] → CoA [chloroplast] + [GL0301] TG(16:0_18:3(9Z,12Z,15Z)_18:3(9Z,12Z,15Z)) [plastoglobuli]. phytyl ester synthase (EC 2.3.1.-), encoded by ATAre_1_3G35650.
- [FA0705] CoA 18:3(9Z,12Z,15Z) [Linolenoyl-CoA] [chloroplastMembrane] + [GL0201] DG(18:1(9Z)/16:2(7Z,10Z)), prokaryotic [chloroplastMembrane] + 0.459743 prot_G00170 [chloroplast] → CoA [chloroplast] + [GL0301] TG(16:2(7Z,10Z)_18:1(9Z)_18:3(9Z,12Z,15Z)) [plastoglobuli]. phytyl ester synthase (EC 2.3.1.-), encoded by ATAre_1_1G50270.
- [FA0705] CoA 18:3(9Z,12Z,15Z) [Linolenoyl-CoA] [chloroplastMembrane] + [GL0201] DG(18:1(9Z)/16:2(7Z,10Z)), prokaryotic [chloroplastMembrane] + 0.462465 prot_G00821 [chloroplast] → CoA [chloroplast] + [GL0301] TG(16:2(7Z,10Z)_18:1(9Z)_18:3(9Z,12Z,15Z)) [plastoglobuli]. phytyl ester synthase (EC 2.3.1.-), encoded by ATAre_1_3G35650.
- [FA0705] CoA 18:3(9Z,12Z,15Z) [Linolenoyl-CoA] [chloroplastMembrane] + [GL0201] DG(18:2(9Z,12Z)/16:1(7Z)), prokaryotic [chloroplastMembrane] + 0.459743 prot_G00170 [chloroplast] → CoA [chloroplast] + [GL0301] TG(16:1(7Z)_18:2(9Z,12Z)_18:3(9Z,12Z,15Z)) [plastoglobuli]. phytyl ester synthase (EC 2.3.1.-), encoded by ATAre_1_1G50270.
- [FA0705] CoA 18:3(9Z,12Z,15Z) [Linolenoyl-CoA] [chloroplastMembrane] + [GL0201] DG(18:2(9Z,12Z)/16:1(7Z)), prokaryotic [chloroplastMembrane] + 0.462465 prot_G00821 [chloroplast] → CoA [chloroplast] + [GL0301] TG(16:1(7Z)_18:2(9Z,12Z)_18:3(9Z,12Z,15Z)) [plastoglobuli]. phytyl ester synthase (EC 2.3.1.-), encoded by ATAre_1_3G35650.
- [FA0705] CoA 18:3(9Z,12Z,15Z) [Linolenoyl-CoA] [chloroplastMembrane] + [GL0201] DG(18:2(9Z,12Z)/16:2(7Z,10Z)), prokaryotic [chloroplastMembrane] + 0.459743 prot_G00170 [chloroplast] → CoA [chloroplast] + [GL0301] TG(16:2(7Z,10Z)_18:2(9Z,12Z)_18:3(9Z,12Z,15Z)) [plastoglobuli]. phytyl ester synthase (EC 2.3.1.-), encoded by ATAre_1_1G50270.
- [FA0705] CoA 18:3(9Z,12Z,15Z) [Linolenoyl-CoA] [chloroplastMembrane] + [GL0201] DG(18:2(9Z,12Z)/16:2(7Z,10Z)), prokaryotic [chloroplastMembrane] + 0.462465 prot_G00821 [chloroplast] → CoA [chloroplast] + [GL0301] TG(16:2(7Z,10Z)_18:2(9Z,12Z)_18:3(9Z,12Z,15Z)) [plastoglobuli]. phytyl ester synthase (EC 2.3.1.-), encoded by ATAre_1_3G35650.
- [FA0705] CoA 18:3(9Z,12Z,15Z) [Linolenoyl-CoA] [chloroplastMembrane] + [GL0201] DG(18:2(9Z,12Z)/16:3(7Z,10Z,13Z)), prokaryotic [chloroplastMembrane] + 0.459743 prot_G00170 [chloroplast] → CoA [chloroplast] + [GL0301] TG(16:3(7Z,10Z,13Z)_18:2(9Z,12Z)_18:3(9Z,12Z,15Z)) [plastoglobuli]. phytyl ester synthase (EC 2.3.1.-), encoded by ATAre_1_1G50270.
- [FA0705] CoA 18:3(9Z,12Z,15Z) [Linolenoyl-CoA] [chloroplastMembrane] + [GL0201] DG(18:2(9Z,12Z)/16:3(7Z,10Z,13Z)), prokaryotic [chloroplastMembrane] + 0.462465 prot_G00821 [chloroplast] → CoA [chloroplast] + [GL0301] TG(16:3(7Z,10Z,13Z)_18:2(9Z,12Z)_18:3(9Z,12Z,15Z)) [plastoglobuli]. phytyl ester synthase (EC 2.3.1.-), encoded by ATAre_1_3G35650.
- [FA0705] CoA 18:3(9Z,12Z,15Z) [Linolenoyl-CoA] [chloroplastMembrane] + [GL0201] DG(18:3(9Z,12Z,15Z)/16:2(7Z,10Z)), prokaryotic [chloroplastMembrane] + 0.459743 prot_G00170 [chloroplast] → CoA [chloroplast] + [GL0301] TG(16:2(7Z,10Z)_18:3(9Z,12Z,15Z)_18:3(9Z,12Z,15Z)) [plastoglobuli]. phytyl ester synthase (EC 2.3.1.-), encoded by ATAre_1_1G50270.
- [FA0705] CoA 18:3(9Z,12Z,15Z) [Linolenoyl-CoA] [chloroplastMembrane] + [GL0201] DG(18:3(9Z,12Z,15Z)/16:2(7Z,10Z)), prokaryotic [chloroplastMembrane] + 0.462465 prot_G00821 [chloroplast] → CoA [chloroplast] + [GL0301] TG(16:2(7Z,10Z)_18:3(9Z,12Z,15Z)_18:3(9Z,12Z,15Z)) [plastoglobuli]. phytyl ester synthase (EC 2.3.1.-), encoded by ATAre_1_3G35650.
- [FA0705] CoA 18:3(9Z,12Z,15Z) [Linolenoyl-CoA] [chloroplastMembrane] + [GL0201] DG(18:3(9Z,12Z,15Z)/16:3(7Z,10Z,13Z)), prokaryotic [chloroplastMembrane] + 0.459743 prot_G00170 [chloroplast] → CoA [chloroplast] + [GL0301] TG(16:3(7Z,10Z,13Z)_18:3(9Z,12Z,15Z)_18:3(9Z,12Z,15Z)) [plastoglobuli]. phytyl ester synthase (EC 2.3.1.-), encoded by ATAre_1_1G50270.
- [FA0705] CoA 18:3(9Z,12Z,15Z) [Linolenoyl-CoA] [chloroplastMembrane] + [GL0201] DG(18:3(9Z,12Z,15Z)/16:3(7Z,10Z,13Z)), prokaryotic [chloroplastMembrane] + 0.462465 prot_G00821 [chloroplast] → CoA [chloroplast] + [GL0301] TG(16:3(7Z,10Z,13Z)_18:3(9Z,12Z,15Z)_18:3(9Z,12Z,15Z)) [plastoglobuli]. phytyl ester synthase (EC 2.3.1.-), encoded by ATAre_1_3G35650.
- [FA0705] CoA 18:3(9Z,12Z,15Z) [Linolenoyl-CoA] [chloroplastMembrane] + [GL0201] DG(18:1(9Z)_18:2(9Z,12Z)) [chloroplastMembrane] + 0.459743 prot_G00170 [chloroplast] → CoA [chloroplast] + [GL0301] TG(18:1(9Z)_18:2(9Z,12Z)_18:3(9Z,12Z,15Z)) [plastoglobuli]. phytyl ester synthase (EC 2.3.1.-), encoded by ATAre_1_1G50270.
- [FA0705] CoA 18:3(9Z,12Z,15Z) [Linolenoyl-CoA] [chloroplastMembrane] + [GL0201] DG(18:1(9Z)_18:2(9Z,12Z)) [chloroplastMembrane] + 0.462465 prot_G00821 [chloroplast] → CoA [chloroplast] + [GL0301] TG(18:1(9Z)_18:2(9Z,12Z)_18:3(9Z,12Z,15Z)) [plastoglobuli]. phytyl ester synthase (EC 2.3.1.-), encoded by ATAre_1_3G35650.
- [FA0706] 16:0-acp [Hexadecanoyl-[acyl-carrier-protein]] [chloroplast] + [GL0201] DG(18:3(9Z,12Z,15Z)/16:2(7Z,10Z)), prokaryotic [chloroplastMembrane] + 0.459743 prot_G00170 [chloroplast] → holo-[acyl-carrier-protein] [chloroplast] + [GL0301] TG(16:0_16:2(7Z,10Z)_18:3(9Z,12Z,15Z)) [plastoglobuli]. phytyl ester synthase (EC 2.3.1.-), encoded by ATAre_1_1G50270.
- [FA0706] 16:0-acp [Hexadecanoyl-[acyl-carrier-protein]] [chloroplast] + [GL0201] DG(18:3(9Z,12Z,15Z)/16:2(7Z,10Z)), prokaryotic [chloroplastMembrane] + 0.462465 prot_G00821 [chloroplast] → holo-[acyl-carrier-protein] [chloroplast] + [GL0301] TG(16:0_16:2(7Z,10Z)_18:3(9Z,12Z,15Z)) [plastoglobuli]. phytyl ester synthase (EC 2.3.1.-), encoded by ATAre_1_3G35650.
- [FA0705] CoA 18:3(9Z,12Z,15Z) [Linolenoyl-CoA] [chloroplastMembrane] + [GL0201] DG(18:2(9Z,12Z)/18:2(9Z,12Z)) [chloroplastMembrane] + 0.459743 prot_G00170 [chloroplast] → CoA [chloroplast] + [GL0301] TG(18:2(9Z,12Z)_18:2(9Z,12Z)_18:3(9Z,12Z,15Z)) [plastoglobuli]. phytyl ester synthase (EC 2.3.1.-), encoded by ATAre_1_1G50270.
- [FA0705] CoA 18:3(9Z,12Z,15Z) [Linolenoyl-CoA] [chloroplastMembrane] + [GL0201] DG(18:2(9Z,12Z)/18:2(9Z,12Z)) [chloroplastMembrane] + 0.462465 prot_G00821 [chloroplast] → CoA [chloroplast] + [GL0301] TG(18:2(9Z,12Z)_18:2(9Z,12Z)_18:3(9Z,12Z,15Z)) [plastoglobuli]. phytyl ester synthase (EC 2.3.1.-), encoded by ATAre_1_3G35650.
- [FA0705] CoA 18:3(9Z,12Z,15Z) [Linolenoyl-CoA] [chloroplastMembrane] + [GL0201] DG(18:3(9Z,12Z,15Z)/18:3(9Z,12Z,15Z)) [chloroplastMembrane] + 0.459743 prot_G00170 [chloroplast] → CoA [chloroplast] + [GL0301] TG(18:3(9Z,12Z,15Z)/18:3(9Z,12Z,15Z)/18:3(9Z,12Z,15Z)) [plastoglobuli]. phytyl ester synthase (EC 2.3.1.-), encoded by ATAre_1_1G50270.